A KEGG organism pathway
Organism: Mycoplasma miroungirhinis (Prokaryotes > Bacteria > Mycoplasmatota > Mycoplasma)
Derived from the reference map by orthology, which does not show that the pathway is active here.
Only part of this genome's gene assignments is listed here.

Reactions:
* D-Glyceraldehyde 3-phosphate <=> 3-Phospho-D-glyceroyl phosphate. D-Glyceraldehyde 3-phosphate + Orthophosphate + NAD+ <=> 3-Phospho-D-glyceroyl phosphate + NADH + H+ (R01061, EC 1.2.1.12). Catalysed by glyceraldehyde 3-phosphate dehydrogenase (phosphorylating): gap (HLA92_01325).
* 2-Phospho-D-glycerate <=> Phosphoenolpyruvate. 2-Phospho-D-glycerate <=> Phosphoenolpyruvate + H2O (R00658, EC 4.2.1.11). Catalysed by enolase 1/2/3: eno (HLA92_02665).
* Phosphoenolpyruvate => Pyruvate. ATP + Pyruvate <=> ADP + Phosphoenolpyruvate (R00200, EC 2.7.1.40). Catalysed by pyruvate kinase: pyk (HLA92_00205).
* S-Adenosyl-L-homocysteine => S-Ribosyl-L-homocysteine. S-Adenosyl-L-homocysteine + H2O <=> S-Ribosyl-L-homocysteine + Adenine (R00194, EC 3.2.2.9). Catalysed by adenosylhomocysteine nucleosidase: HLA92_02050.
* Carbamoyl phosphate + L-Ornithine => L-Citrulline. Carbamoyl phosphate + L-Ornithine <=> Orthophosphate + L-Citrulline (R01398, EC 2.1.3.3). Catalysed by ornithine carbamoyltransferase: argF (HLA92_00515).
* L-Aspartate => L-Asparagine. ATP + L-Aspartate + Ammonia <=> AMP + Diphosphate + L-Asparagine (R00483, EC 6.3.1.1). Catalysed by aspartate--ammonia ligase: HLA92_03105.

This pathway is Biosynthesis of amino acids - Mycoplasma miroungirhinis.
KEGG pathway mmio01230
Class: Pathway map

This map presents a modular architecture of the biosynthesis pathways of twenty amino acids, which may be viewed as consisting of the core part and its extensions. The core part is the KEGG module for conversion of three-carbon compounds from glyceraldehyde-3P to pyruvate, together with the pathways around serine and glycine. This KEGG module is the most conserved one in the KEGG MODULE database and is found in almost all the completely sequenced genomes. The extensions are the pathways containing the reaction modules RM001, RM033, RM032, and RM002 for biosynthesis of branched-chain amino acids (left) and basic amino acids (bottom), and the pathways for biosynthesis of histidine and aromatic amino acids (top right). It is interesting to note that the so-called essential amino acids that cannot be synthesized in human and other organisms generally appear in these extensions. Furthermore, the bottom extension of basic amino acids appears to be most divergent containing multiple pathways for lysine biosynthesis and multiple gene sets for arginine biosynthesis.

Modules complete in this genome:
* Glycolysis, core module involving three-carbon compounds (M00002)
